Organism: Homo sapiens
Category: Metabolic

## Summary
A triglyceride (TG, triacylglycerol, TAG, or triacylglyceride) is an ester derived from glycerol and three fatty acids. Triglycerides are the main constituents of body fat in humans and other animals, as well as vegetable fat. They are also present in the blood to enable the bidirectional transference of adipose fat and blood glucose from the liver, and are a major component of human skin oils. (Wikipedia) De novo biosynthesis of triglycerides is also known as the phosphatidic acid pathway, and it is mainly associated with the liver and adipose tissue. All membrane-localized enzymes are coloured dark green in the image. First, dihydroxyacetone phosphate (or glycerone phosphate) from glycolysis is used by the cytosolic enzyme glycerol-3-phosphate dehydrogenase [NAD(+)] to synthesize sn-glycerol 3-phosphate. Second, the mitochondrial outer membrane enzyme glycerol-3-phosphate acyltransferase esterifies an acyl-group to the sn-1 position of sn-glycerol 3-phosphate to form 1-acyl-sn-glycerol 3-phosphate (lysophosphatidic acid or LPA). The next three steps are localized to the endoplasmic reticulum membrane. The enzyme 1-acyl-sn-glycerol-3-phosphate acyltransferase converts LPA into phosphatidic acid (1,2-diacyl-sn-glycerol 3-phosphate) by esterifying an acyl-group to the sn-2 position of the glycerol backbone. Next, magnesium-dependent phosphatidate phosphatase catalyzes the conversion of phosphatidic acid into diacylglycerol. Last, the enzyme diacylglycerol O-acyltransferase synthesizes triacylglycerol from diacylglycerol and a fatty acyl-CoA.

## Steps
1. NADH + Dihydroxyacetone phosphate + Hydrogen Ion => NAD + Glycerol 3-phosphate; enzyme: Glycerol-3-phosphate dehydrogenase [NAD(+)], cytoplasmic (GPD1)
2. Meadoyl-CoA + Glycerol 3-phosphate => Coenzyme A + LPA(20:3(5Z,8Z,11Z)/0:0); enzyme: Glycerol-3-phosphate acyltransferase 1, mitochondrial (GPAM)
3. Meadoyl-CoA + LPA(20:3(5Z,8Z,11Z)/0:0) => Coenzyme A + PA(20:3(5Z,8Z,11Z)/20:3(5Z,8Z,11Z)); enzyme: 1-acyl-sn-glycerol-3-phosphate acyltransferase alpha (AGPAT1)
4. Water + PA(20:3(5Z,8Z,11Z)/20:3(5Z,8Z,11Z)) => DG(20:3(5Z,8Z,11Z)/20:3(5Z,8Z,11Z)/0:0) + Phosphate; enzyme: Phosphatidate phosphatase LPIN1 (LPIN1)
5. DG(20:3(5Z,8Z,11Z)/20:3(5Z,8Z,11Z)/0:0) + alpha-Linolenoyl-CoA => TG(20:3(5Z,8Z,11Z)/20:3(5Z,8Z,11Z)/18:3(9Z,12Z,15Z)) + Coenzyme A; enzyme: Diacylglycerol O-acyltransferase 1 (DGAT1)

## Linked pathways
Glycolysis via Dihydroxyacetone phosphate

## Proteins
Glycerol-3-phosphate acyltransferase 1, mitochondrial (GPAM, Q9HCL2); Glycerol-3-phosphate dehydrogenase [NAD(+)], cytoplasmic (GPD1, P21695); 1-acyl-sn-glycerol-3-phosphate acyltransferase alpha (AGPAT1, Q99943); Diacylglycerol O-acyltransferase 1 (DGAT1, O75907); Phosphatidate phosphatase LPIN1 (LPIN1, Q14693)

## Metabolites
Coenzyme A; DG(20:3(5Z,8Z,11Z)/20:3(5Z,8Z,11Z)/0:0); Dihydroxyacetone phosphate; Glycerol 3-phosphate; Hydrogen Ion; LPA(20:3(5Z,8Z,11Z)/0:0); Meadoyl-CoA; NAD; NADH; PA(20:3(5Z,8Z,11Z)/20:3(5Z,8Z,11Z)); Phosphate; TG(20:3(5Z,8Z,11Z)/20:3(5Z,8Z,11Z)/18:3(9Z,12Z,15Z)); Water; alpha-Linolenoyl-CoA

## References
PMID 18238778, PMID 21873652, PMID 16214399, PMID 8944226, PMID 24549054, PMID 7772607, PMID 14702039, PMID 17974005

Pathway: De Novo Triacylglycerol Biosynthesis TG(20:3(5Z,8Z,11Z)/20:3(5Z,8Z,11Z)/18:3(9Z,12Z,15Z)) (SMP0023183, PW024058)